One subsystem of AGORA2 Streptococcus agalactiae BSU248, a genome-scale metabolic model of Streptococcus agalactiae BSU248, version 2.01: 34 reactions and 47 genes.

- Water + Salicin 6-phosphate → 2-(Hydroxymethyl)phenol + D-Glucose 6-phosphate in the cytosol. 6-phospho-beta-glucosidase (EC 3.2.1.86), encoded by SAG0095_RS115405 or SAG0095_RS111625 or WP_000989485.1 or WP_000215675.1.
- D-Glucose 6-phosphate ⇌ beta-D-glucose 6-phosphate in the cytosol. alpha-D-Glucose 6-phosphate ketol-isomerase (EC 5.3.1.9), encoded by SAG0095_RS113840 or QOR44_RS02235.
- beta-D-glucose 6-phosphate ⇌ D-Fructose 6-phosphate in the cytosol. beta-D-Glucose 6-phosphate ketol-isomerase (EC 5.3.1.9), encoded by SAG0095_RS113840 or QOR44_RS02235.
- ATP + D-Fructose 6-phosphate → ADP + D-Fructose 1,6-bisphosphate + proton in the cytosol. Phosphofructokinase (EC 2.7.1.11), encoded by 1105279.3.1328_22.peg.
- D-Fructose 1,6-bisphosphate ⇌ Dihydroxyacetone phosphate + Glyceraldehyde 3-phosphate in the cytosol. Fructose-Bisphosphate Aldolase (EC 4.1.2.13), encoded by 1105279.3.671_5.peg.
- Dihydroxyacetone phosphate ⇌ Glyceraldehyde 3-phosphate in the cytosol. Triose-Phosphate Isomerase (EC 5.3.1.1), encoded by 1105279.3.1177_45.peg.
- Glyceraldehyde 3-phosphate + Water + Nicotinamide adenine dinucleotide phosphate → 3-Phospho-D-glycerate + 2 proton + Nicotinamide adenine dinucleotide phosphate - reduced in the cytosol. glyceraldehyde-3-phosphate dehydrogenase (NADP+) irreversible, encoded by SAG0095_RS115255.
- 3-Phospho-D-glycerate + ATP ⇌ 3-Phospho-D-glyceroyl phosphate + ADP in the cytosol. Phosphoglycerate Kinase (EC 2.7.2.3), encoded by 1105279.3.1859_30.peg.
- Glyceraldehyde 3-phosphate + Nicotinamide adenine dinucleotide + hydrogenphosphate ⇌ 3-Phospho-D-glyceroyl phosphate + proton + Nicotinamide adenine dinucleotide - reduced in the cytosol. Glyceraldehyde-3-Phosphate Dehydrogenase (EC 1.2.1.12, 1.2.1.59), no gene assigned.
- Glyceraldehyde 3-phosphate + Nicotinamide adenine dinucleotide phosphate + hydrogenphosphate ⇌ 3-Phospho-D-glyceroyl phosphate + proton + Nicotinamide adenine dinucleotide phosphate - reduced in the cytosol. D-Glyceraldehyde-3-phosphate:NADP+ oxidoreductase(phosphorylating) (EC 1.2.1.13, 1.2.1.59), encoded by 1105279.3.1238_12.peg.
- D-Glycerate 2-phosphate ⇌ 3-Phospho-D-glycerate in the cytosol. Phosphoglycerate Mutase (EC 5.4.2.1, 5.4.2.11, 5.4.2.12), encoded by 1105279.3.1178_33.peg.
- D-Fructose 1,6-bisphosphate + Water → D-Fructose 6-phosphate + hydrogenphosphate in the cytosol. Fructose-Bisphosphatase (EC 3.1.3.11), encoded by 1105279.3.621_9.peg.
- D-Glucose 6-phosphate ⇌ D-Fructose 6-phosphate in the cytosol. Glucose-6-Phosphate Isomerase (EC 5.3.1.9), encoded by 1105279.3.1528_27.peg.
- D-Glucose 1-phosphate ⇌ D-Glucose 6-phosphate in the cytosol. Phosphoglucomutase (EC 5.4.2.2, 5.4.2.5, 5.4.2.8), encoded by WP_000222544.1 or WP_001106852.1 or SAG0095_RS111455.
- Water + Salicin 6-phosphate → 2-(Hydroxymethyl)phenol + beta-D-glucose 6-phosphate in the cytosol. Salicin 6 phosphate glucohydrolase (EC 3.2.1.86), encoded by (SAG0095_RS115405 or SAG0095_RS111625 or WP_000215675.1 or WP_000989485.1) or (WP_000215675.1 or WP_000989485.1 or SAG0095_RS111625 or SAG0095_RS115405).
- Arbutin 6-phosphate + Water → D-Glucose 6-phosphate + Hydroquinone in the cytosol. Arbutin 6-phosphate glucohydrolase (EC 3.2.1.86), encoded by WP_000215675.1 or WP_000989485.1 or SAG0095_RS115405 or SAG0095_RS111625.
- Arbutin 6-phosphate + Water → beta-D-glucose 6-phosphate + Hydroquinone in the cytosol. Arbutin 6-phosphate glucohydrolase (EC 3.2.1.86), encoded by (SAG0095_RS115405 or SAG0095_RS111625 or WP_000989485.1 or WP_000215675.1) or (SAG0095_RS111625 or SAG0095_RS115405 or WP_000215675.1 or WP_000989485.1).
- Ethanol + Nicotinamide adenine dinucleotide ⇌ Acetaldehyde + proton + Nicotinamide adenine dinucleotide - reduced in the cytosol. alcohol dehydrogenase (ethanol) (EC 1.1.1.1, 1.1.1.71), encoded by (SAG0095_RS120990 or SAG0095_RS120995 or QOR44_RS07990) or (QOR44_RS07990 or SAG0095_RS120995 or SAG0095_RS120990).
- Acetaldehyde + Water + Nicotinamide adenine dinucleotide → Acetate + 2 proton + Nicotinamide adenine dinucleotide - reduced in the cytosol. Aldehyde Dehydrogenase (Acetaldehyde, NAD) (EC 1.2.1.3, 1.2.1.5), encoded by WP_000323650.1.
- Acetate + ATP + Coenzyme A → Acetyl-CoA + AMP + Diphosphate in the cytosol. Acetyl Coenzyme A Synthetase (EC 6.2.1.1), no gene assigned.
- S-Acetyldihydrolipoamide + Coenzyme A ⇌ Acetyl-CoA + dihydrolipoamide in the cytosol. pyruvate dehydrogenase (dihydrolipoamide) reversible (EC 2.3.1.12), encoded by SAG0095_RS114980.
- dihydrolipoamide + Nicotinamide adenine dinucleotide → proton + lipoamide + Nicotinamide adenine dinucleotide - reduced in the cytosol. pyruvate dehydrogenase (dihydrolipoamide dehydrogenase) (EC 1.8.1.4), encoded by SAG0095_RS114975 or SAG0095_RS114015.
- D-Glyceraldehyde + Water + Nicotinamide adenine dinucleotide → D-glycerate + 2 proton + Nicotinamide adenine dinucleotide - reduced in the cytosol. aldehyde dehydrogenase D glyceraldehyde NAD, encoded by WP_000323650.1.
- 6-Phospho-beta-D-glucosyl-(1,4)-D-glucose + Water → D-Glucose 6-phosphate + D-glucose in the cytosol. 6-phospho-beta-glucosidase (EC 3.2.1.86), encoded by (WP_000215675.1 or WP_000989485.1 or SAG0095_RS115405 or SAG0095_RS111625) or (WP_000215675.1 or WP_000989485.1 or SAG0095_RS111625 or SAG0095_RS115405).
- beta D-glucose ⇌ D-glucose in the cytosol. aldose 1-epimerase (glucose), reversible (EC 5.1.3.3), encoded by SAG0095_RS118615 or WP_000119700.1 or SAG0095_RS118610.
- ATP + D-glucose → ADP + D-Glucose 6-phosphate + proton in the cytosol. Hexokinase (D-Glucose:ATP) (EC 2.7.1.1, 2.7.1.2), encoded by SAG0095_RS118430 or WP_000038546.1.
- D-Glycerate 2-phosphate ⇌ Water + Phosphoenolpyruvate in the cytosol. Enolase (EC 4.2.1.11), encoded by 1105279.3.898_3.peg.
- ADP + proton + Phosphoenolpyruvate → ATP + Pyruvate in the cytosol. Pyruvate Kinase (EC 2.7.1.40), encoded by 1105279.3.1329_36.peg.
- L-lactate + Nicotinamide adenine dinucleotide ⇌ proton + Nicotinamide adenine dinucleotide - reduced + Pyruvate in the cytosol. L-Lactate Dehydrogenase (EC 1.1.1.27), encoded by (SAG0095_RS117975 or SAG0095_RS114735 or QOR44_RS04470 or WP_017646721.1) or (WP_017646721.1 or QOR44_RS04470 or SAG0095_RS117975 or SAG0095_RS114735).
- ATP + hydrogenphosphate + Pyruvate → AMP + proton + Phosphoenolpyruvate + Diphosphate in the cytosol. Pyruvate,phosphate dikinase. (EC 2.7.9.1), encoded by SAG0095_RS117455 or WP_000448264.1.
- ATP + D-Fructose 1-phosphate → ADP + D-Fructose 1,6-bisphosphate + proton in the cytosol. fructose-1-phosphate kinase (EC 2.7.1.56), encoded by (SAG0095_RS112705 or WP_000604245.1) and (SAG0095_RS119965 or WP_000640758.1).
- ATP + D-Glucose 1-phosphate + proton → ADP alpha-D-glucoside(2-) + Diphosphate in the cytosol. glucose-1-phosphate adenylyltransferase (EC 2.7.7.27), encoded by SAG0095_RS115105 and (WP_000787290.1 or SAG0095_RS115110).
- ATP + beta D-glucose → ADP + beta-D-glucose 6-phosphate + proton in the cytosol. ATPD-glucose 6-phosphotransferase (EC 2.7.1.1), encoded by WP_000038546.1 or SAG0095_RS118430.
- ATP + D-Tagatose 6-phosphate → ADP + proton + D-Tagatose 1,6-biphosphate in the cytosol. Phosphofructokinase (EC 2.7.1.11), encoded by ((SAG0095_RS119965 or WP_000640758.1) and (SAG0095_RS112705 or WP_000604245.1)) or SAG0095_RS114820 or SAG0095_RS112505.

Genes: SAG0095_RS115405, SAG0095_RS111625, WP_000989485.1, WP_000215675.1, SAG0095_RS120990, SAG0095_RS120995, QOR44_RS07990, WP_000323650.1, SAG0095_RS115255, 1105279.3.898_3.peg, 1105279.3.671_5.peg, 1105279.3.621_9.peg, SAG0095_RS112705, WP_000604245.1, SAG0095_RS119965, WP_000640758.1, SAG0095_RS113840, QOR44_RS02235, SAG0095_RS118615, WP_000119700.1, SAG0095_RS118610, 1105279.3.1238_12.peg, SAG0095_RS115105, WP_000787290.1, SAG0095_RS115110, SAG0095_RS118430, WP_000038546.1, SAG0095_RS117975, SAG0095_RS114735, QOR44_RS04470, WP_017646721.1, SAG0095_RS114980, SAG0095_RS114975, SAG0095_RS114015, 1105279.3.1328_22.peg, SAG0095_RS114820, SAG0095_RS112505, 1105279.3.1528_27.peg, 1105279.3.1859_30.peg, 1105279.3.1178_33.peg, WP_000222544.1, WP_001106852.1, SAG0095_RS111455, SAG0095_RS117455, WP_000448264.1, 1105279.3.1329_36.peg, 1105279.3.1177_45.peg

Subsystem: Glycolysis/gluconeogenesis